566.7 (emmamglass/ProbioticsAndWomensHealth): Starch and sucrose metabolism
Organism: Pseudescherichia vulneris
19 reactions and 34 genes.
The model file names no subsystems; reactions are grouped by the subsystem or pathway that their identifiers have in BiGG, VMH, KEGG or MetaCyc, so a group may be only a fragment of its pathway.
Identifiers like noa:BKM31_32915 are KEGG genes, often of other species, which seem to stand in for this genome's matching genes.

reaction | equation | compartment | EC | gene rule | PMID
rxn06403_c: D-Glucoside glucohydrolase | D-Glucoside + H2O ⇌ ROH + D-Glucose | cytosol | 3.2.1.21 | noa:BKM31_32915 or kco:BWI95_20475 or now:GBF35_11770 | -
rxn30442_c: Alpha,Alpha-Trehalase (Vacuolar) | H2O + TRHL ⇌ 2 D-Glucose | cytosol | 3.2.1.28 | pdis:D8B20_14330 or pdz:HHA33_17680 or ksa:C813_16630 | -
rxn33580_c: Cellobiose Glucohydrolase | CELB + H2O ⇌ 2 beta-D-Glucose | cytosol | 3.2.1.21 | noa:BKM31_32915 or kco:BWI95_20475 or now:GBF35_11770 | -
rxn31426_c: 1,4-alpha-D-Glucan:orthophosphate alpha-D-glucosyltransferase | Amylose + Glucose-1-phosphate ⇌ Phosphate + Starch | cytosol | 2.4.1.1 | cmw:AFK63_19895 or kin:AB182_27275 or lee:DVA44_01625 or lee:DVA44_01630 | -
rxn01967_c: beta-D-Glucose 1-phosphate 1,6-phosphomutase | beta-D-Glucose 1-phosphate ⇌ beta-D-Glucose 6-phosphate | cytosol | 5.4.2.6 | sphz:E3D81_08055 or agn:AFK25_04290 | -
rxn32595_c: maltose glucohydrolase | Maltose + H2O ⇌ 2 ALPHA-D-GLUCOSE | cytosol | 3.2.1.20 | xbc:ELE36_19640 or cko:CKO_02764 or gwc:GWCH70_0704 or saca:FFV09_16835 | -
rxn28256_c: R06088 | Sucrose + H2O ⇌ FRUCTOSE + ALPHA-D-GLUCOSE | cytosol | 3.2.1.20, 3.2.1.26, 3.2.1.48 | kpj:N559_3834 or xbc:ELE36_19640 or cko:CKO_02764 or gwc:GWCH70_0704 or saca:FFV09_16835 or tci:A7K98_05880 | -
rxn15073_c: Alpha,Alpha-Trehalose-6-Phosphate Phosphoglucohydrolase | H2O + Trehalose 6-phosphate ⇌ ALPHA-D-GLUCOSE + 6-O-phosphonato-alpha-D-glucopyranose | cytosol | 3.2.1.122 | pgz:C2E15_01075 or kin:AB182_05915 | -
rxn15075_c: Maltose-6'-phosphate 6-phosphoglucohydrolase | maltose-6-phosphate + H2O ⇌ ALPHA-D-GLUCOSE + 6-O-phosphonato-alpha-D-glucopyranose | cytosol | 3.2.1.122 | kin:AB182_05915 | -
rxn35505_c: Udpglucose:D-Glucose-6-Phosphate 1-Alpha-D-Glucosyltransferase, Nucleus | UDP-glucose + 6-O-phosphonato-alpha-D-glucopyranose ⇌ UDP + Trehalose 6-phosphate | cytosol | 2.4.1.15 | ksa:C813_00805 | -
rxn38812_c: R06228 | Trehalose 6-phosphate + H2O ⇌ TRHL + Phosphate | cytosol | 3.1.3.12 | msao:MYCSP_02465 or pdz:HHA33_18475 | -
rxn11965_c: rxn11965 | TRHL + Protein N-pros-phosphohistidine ⇌ Trehalose 6-phosphate + Protein histidine | cytosol | 2.7.1.69 | ege:EM595_p0045 or kva:Kvar_1292 | -
rxn15604_c: R06212 | Sucrose + Protein N-pros-phosphohistidine ⇌ 6-Phosphosucrose + Protein histidine | cytosol | 2.7.1.69 | lbw:C3V36_13855 or hay:C3V42_01895 or senc:SEET0819_20300 | -
rxn30018_c: Beta-Fructofuranosidase | 6-Phosphosucrose + H2O ⇌ D-Fructose + D-glucose-6-phosphate | cytosol | 3.2.1.26 | kpj:N559_3834 or tci:A7K98_05880 | -
rxn31919_c: Sucrose-Phosphatase | H2O + 6-Phosphosucrose → Phosphate + Sucrose | cytosol | 3.1.3.24 | nwr:E3U44_09995 | -
rxn15449_c: Protein-N(pai)-phosphohistidine:sugar N(pai)-phosphotransferase | Maltose + Protein N-pros-phosphohistidine ⇌ maltose-6-phosphate + Protein histidine | cytosol | 2.7.1.69 | cko:CKO_01628 or kva:Kvar_1292 or ebg:FAI37_12565 | -
rxn38344_c: Hexokinase | ATP + FRUCTOSE ⇌ ADP + H+ + 6-O-phosphonato-beta-D-fructofuranose | cytosol | 2.7.1.1, 2.7.1.4 | tci:A7K98_05890 | -
rxn19776_c: Adenosine Diphosphate Glucose Pyrophosphorylase | ATP + Glucose-1-phosphate → ADPglucose + PPi | cytosol | 2.7.7.27 | lei:C2U54_03100 | -
rxn38824_c: UDP glucuronic epimerase | UDPglucuronate ⇌ UDPgalacturonate | cytosol | 5.1.3.6 | deo:CAY53_10930 | -

Genes: msao:MYCSP_02465, pdz:HHA33_18475, pdis:D8B20_14330, pdz:HHA33_17680, ksa:C813_16630, noa:BKM31_32915, kco:BWI95_20475, now:GBF35_11770, kpj:N559_3834, tci:A7K98_05880, xbc:ELE36_19640, cko:CKO_02764, gwc:GWCH70_0704, saca:FFV09_16835, lbw:C3V36_13855, hay:C3V42_01895, senc:SEET0819_20300, cmw:AFK63_19895, kin:AB182_27275, lee:DVA44_01625, lee:DVA44_01630, sphz:E3D81_08055, agn:AFK25_04290, ege:EM595_p0045, kva:Kvar_1292, pgz:C2E15_01075, kin:AB182_05915, lei:C2U54_03100, cko:CKO_01628, ebg:FAI37_12565, nwr:E3U44_09995, tci:A7K98_05890, ksa:C813_00805, deo:CAY53_10930